# Cardiolipin Biosynthesis CL(i-16:0/a-17:0/18:2(9Z,11Z)/18:2(9Z,11Z)) (PW578652)

Organism: Bos taurus
Category: Metabolic
Propagated by homology from PW374981

## Summary
Cardiolipin (CL) is an important component of the inner mitochondrial membrane where it constitutes about 20% of the total lipid composition. It is essential for the optimal function of numerous enzymes that are involved in mitochondrial energy metabolism (Wikipedia). Cardiolipin biosynthesis occurs mainly in the mitochondria, but there also exists an alternative synthesis route for CDP-diacylglycerol that takes place in the endoplasmic reticulum. This second route may supplement this pathway. All membrane-localized enzymes are coloured dark green in the image. First, dihydroxyacetone phosphate (or glycerone phosphate) from glycolysis is used by the cytosolic enzyme glycerol-3-phosphate dehydrogenase [NAD(+)] to synthesize sn-glycerol 3-phosphate. Second, the mitochondrial outer membrane enzyme glycerol-3-phosphate acyltransferase esterifies an acyl-group to the sn-1 position of sn-glycerol 3-phosphate to form 1-acyl-sn-glycerol 3-phosphate (lysophosphatidic acid or LPA). Third, the enzyme 1-acyl-sn-glycerol-3-phosphate acyltransferase converts LPA into phosphatidic acid (PA or 1,2-diacyl-sn-glycerol 3-phosphate) by esterifying an acyl-group to the sn-2 position of the glycerol backbone. PA is then transferred to the inner mitochondrial membrane to continue cardiolipin synthesis. Fourth, magnesium-dependent phosphatidate cytidylyltransferase catalyzes the conversion of PA into CDP-diacylglycerol. Fifth, CDP-diacylglycerol--glycerol-3-phosphate 3-phosphatidyltransferase synthesizes phosphatidylglycerophosphate (PGP). Sixth, phosphatidylglycerophosphatase and protein-tyrosine phosphatase dephosphorylates PGP to form phosphatidylglycerol (PG). Last, cardiolipin synthase catalyzes the synthesis of cardiolipin by transferring a phosphatidyl group from a second CDP-diacylglycerol to PG. It requires a divalent metal cation cofactor.

## Proteins
Glycerol-3-phosphate dehydrogenase [NAD(+)], cytoplasmic (GPD1, Q5EA88); Glycerol-3-phosphate dehydrogenase [NAD(+)], cytoplasmic (GPD1, Q2HJE6); Phosphatidate cytidylyltransferase 2 (CDS2, A0JNC1); CDP-diacylglycerol--glycerol-3-phosphate 3-phosphatidyltransferase, mitochondrial (PGS1, Q2KJ28); Glycerol-3-phosphate acyltransferase; 1-Acyl-sn-glycerol-3-phosphate acyltransferase epsilon; Phosphatidylglycerophosphatase and protein-tyrosine phosphatase 1; Cardiolipin synthase

## Genes in the diagram
GPAM, AGPAT4, PTPMT1, CRLS1

## Metabolites
Anteisoheptadecanoyl-CoA; CDP-DG(18:2(9Z,11Z)/18:2(9Z,11Z)); CDP-DG(i-16:0/a-17:0); Coenzyme A; Cytidine monophosphate; Cytidine triphosphate; Dihydroxyacetone phosphate; Glycerol 3-phosphate; Hydrogen Ion; Isohexadecanoyl-CoA; NAD; NADH; PG(16:0/16:0); Phosphate; Pyrophosphate; Water

## Reactions among these elements
1. Dihydroxyacetone phosphate + NADH => Glycerol 3-phosphate + NAD; catalyst: Glycerol-3-phosphate dehydrogenase [NAD(+)], cytoplasmic (GPD1)